S70_minglc_871_04-11-2021 (andreas-wagner-uzh/community-assembly-2022): Glycine, serine and threonine metabolism
Organism: an organism or community that the file does not name
9 reactions.
The model file names no subsystems; reactions are grouped by the subsystem or pathway that their identifiers have in BiGG, VMH, KEGG or MetaCyc, so a group may be only a fragment of its pathway.

1. L-threonine ammonia-lyase
   L-Threonine → NH3 + 2-Oxobutyrate  (cytosol)

2. CYSTATHIONINE-BETA-SYNTHASE-RXN
   L-Serine + Homocysteine → H2O + (2R)-2-azaniumyl-4-{[(2R)-2-azaniumyl-2-carboxylatoethyl]sulfanyl}butanoate  (cytosol)

3. L-Homoserine:NAD+ oxidoreductase
   NAD + hom-L ⇌ NADH + H+ + aspsa  (cytosol)

4. Creatine amidinohydrolase
   H2O + Creatine → urea + sarcs  (cytosol)

5. D-Glycerate-3-phosphate phosphohydrolase
   H2O + 3pg → Phosphate + glyc-R  (cytosol)

6. Choline:oxygen 1-oxidoreductase
   O2 + chol → H2O2 + betald  (cytosol)

7. L-Serine:glyoxylate aminotransferase
   glx + L-Serine ⇌ Glycine + hpyr  (cytosol)

8. Succinyl-CoA:glycine C-succinyl-transferase(decarboxylating)
   Glycine + Succinyl-CoA → CoA + CO2 + 5aop  (cytosol)

9. Glycine:2-oxoglutarate aminotransferase
   2-Oxoglutarate + Glycine ⇌ L-Glutamate + glx  (cytosol)